Cardiolipin Biosynthesis CL(16:0/18:0/22:5(4Z,7Z,10Z,13Z,16Z)/22:5(4Z,7Z,10Z,13Z,16Z)) (SMP0068588, PW069601)

Organism: Mus musculus
Category: Metabolic

Description
Cardiolipin (CL) is an important component of the inner mitochondrial membrane where it constitutes about 20% of the total lipid composition. It is essential for the optimal function of numerous enzymes that are involved in mitochondrial energy metabolism (Wikipedia). Cardiolipin biosynthesis occurs mainly in the mitochondria, but there also exists an alternative synthesis route for CDP-diacylglycerol that takes place in the endoplasmic reticulum. This second route may supplement this pathway. All membrane-localized enzymes are coloured dark green in the image. First, dihydroxyacetone phosphate (or glycerone phosphate) from glycolysis is used by the cytosolic enzyme glycerol-3-phosphate dehydrogenase [NAD(+)] to synthesize sn-glycerol 3-phosphate. Second, the mitochondrial outer membrane enzyme glycerol-3-phosphate acyltransferase esterifies an acyl-group to the sn-1 position of sn-glycerol 3-phosphate to form 1-acyl-sn-glycerol 3-phosphate (lysophosphatidic acid or LPA). Third, the enzyme 1-acyl-sn-glycerol-3-phosphate acyltransferase converts LPA into phosphatidic acid (PA or 1,2-diacyl-sn-glycerol 3-phosphate) by esterifying an acyl-group to the sn-2 position of the glycerol backbone. PA is then transferred to the inner mitochondrial membrane to continue cardiolipin synthesis. Fourth, magnesium-dependent phosphatidate cytidylyltransferase catalyzes the conversion of PA into CDP-diacylglycerol. Fifth, CDP-diacylglycerol--glycerol-3-phosphate 3-phosphatidyltransferase synthesizes phosphatidylglycerophosphate (PGP). Sixth, phosphatidylglycerophosphatase and protein-tyrosine phosphatase dephosphorylates PGP to form phosphatidylglycerol (PG). Last, cardiolipin synthase catalyzes the synthesis of cardiolipin by transferring a phosphatidyl group from a second CDP-diacylglycerol to PG. It requires a divalent metal cation cofactor.

Reactions
1. NADH + Dihydroxyacetone phosphate + Hydrogen Ion => NAD + Glycerol 3-phosphate; catalyst: Glycerol-3-phosphate dehydrogenase [NAD(+)], cytoplasmic (Gpd1)
2. Palmityl-CoA + Glycerol 3-phosphate => Coenzyme A + LPA(16:0/0:0); catalyst: Glycerol-3-phosphate acyltransferase 1, mitochondrial (Gpam)
3. Stearoyl-CoA + LPA(16:0/0:0) => Coenzyme A + PA(16:0/18:0); catalyst: 1-acyl-sn-glycerol-3-phosphate acyltransferase epsilon (Agpat5)
4. Transport: PA(16:0/18:0) [Mitochondrial Outer Membrane] => PA(16:0/18:0) [Mitochondrial Inner Membrane]
5. Cytidine triphosphate + PA(16:0/18:0) => CDP-DG(16:0/18:0) + Pyrophosphate; catalyst: Phosphatidate cytidylyltransferase 2 (Cds2); EC 2.7.7.41
6. CDP-DG(16:0/18:0) + Glycerol 3-phosphate => Cytidine monophosphate + PGP(16:0/18:0); catalyst: CDP-diacylglycerol--glycerol-3-phosphate 3-phosphatidyltransferase, mitochondrial (Pgs1); EC 2.7.8.5
7. Water + PGP(16:0/18:0) => PG(16:0/18:0) + Phosphate; catalyst: Phosphatidylglycerophosphatase and protein-tyrosine phosphatase 1 (Ptpmt1)
8. PG(16:0/18:0) + CDP-DG(22:5(4Z,7Z,10Z,13Z,16Z)/22:5(4Z,7Z,10Z,13Z,16Z)) => Cytidine monophosphate + CL(16:0/18:0/22:5(4Z,7Z,10Z,13Z,16Z)/22:5(4Z,7Z,10Z,13Z,16Z)); catalyst: Cardiolipin synthase (CMP-forming) (Crls1)

Linked pathways
Glycolysis via Dihydroxyacetone phosphate

Proteins
Glycerol-3-phosphate acyltransferase 1, mitochondrial (Gpam, Q61586); Phosphatidylglycerophosphatase and protein-tyrosine phosphatase 1 (Ptpmt1, Q66GT5); CDP-diacylglycerol--glycerol-3-phosphate 3-phosphatidyltransferase, mitochondrial (Pgs1, Q8BHF7); Phosphatidate cytidylyltransferase 2 (Cds2, Q99L43); 1-acyl-sn-glycerol-3-phosphate acyltransferase epsilon (Agpat5, Q9D1E8); Cardiolipin synthase (CMP-forming) (Crls1, Q80ZM8); Glycerol-3-phosphate dehydrogenase [NAD(+)], cytoplasmic (Gpd1, P13707)

Metabolites
CDP-DG(16:0/18:0); CDP-DG(22:5(4Z,7Z,10Z,13Z,16Z)/22:5(4Z,7Z,10Z,13Z,16Z)); CL(16:0/18:0/22:5(4Z,7Z,10Z,13Z,16Z)/22:5(4Z,7Z,10Z,13Z,16Z)); Coenzyme A; Cytidine monophosphate; Cytidine triphosphate; Dihydroxyacetone phosphate; Glycerol 3-phosphate; Hydrogen Ion; LPA(16:0/0:0); NAD; NADH; PA(16:0/18:0); PG(16:0/18:0); PGP(16:0/18:0); Palmityl-CoA; Phosphate; Pyrophosphate; Stearoyl-CoA; Water